AGORA2 Salmonella enterica subsp enterica serovar Newport str CVM N1543: Unassigned
Organism: Salmonella enterica subsp enterica serovar Newport str CVM N1543
6 reactions and 20 genes.

1. Oxaloacetate Decarboxylase, EC 1.1.1.38, 1.1.1.40, 4.1.1.-, 4.1.1.3
   H+ + Oxaloacetate -> CO2 + Pyruvate  (cytosol)
   Genes: (SEEN543_RS17240 or SEEN543_RS13445 or SEEN543_RS07370) or (SEEN543_RS17245 or SEEN543_RS07375 or SEEN543_RS13440) or (SEEN543_RS07380 or SEEN543_RS13435 or SEEN543_RS17250)

2. Propanoate:CoA ligase (AMP-forming) irreversible
   ATP + H+ + Propionate -> Propinol adenylate + Diphosphate  (cytosol)
   Genes: SEEN543_RS11505 or WP_000083877.1

3. Propinol Adenylate:Coa Ligase (AMP-Forming) Ec:6.2.1.17 Ec:6.2.1.1
   Propinol adenylate + CoA <-> AMP + H+ + Propanoyl-CoA  (cytosol)
   Genes: WP_000083877.1 or SEEN543_RS11505

4. ATP:(R)-Glycerate 3-Phosphotransferase Ec:2.7.1.31
   ATP + D-glycerate -> 3-Phospho-D-glycerate + ADP + H+  (cytosol)
   Genes: (SEEN543_RS15980 or SEEN543_RS09685 or SEEN543_RS02000 or WP_000706475.1 or WP_000706331.1 or WP_000706377.1) or (SEEN543_RS01710 or SEEN543_RS21025)

5. Isocitrate:NADP+ Oxidoreductase (Decarboxylating) Ec:1.1.1.42
   Isocitrate + NADP+ <-> oxalatosuccinate(3-) + H+ + NADPH  (cytosol)
   Genes: SEEN543_RS19890

6. Oxalosuccinate:NADP+ Oxidoreductase (Decarboxylating) Ec:1.1.1.42
   oxalatosuccinate(3-) + H+ -> 2-Oxoglutarate + CO2  (cytosol)
   Genes: SEEN543_RS19890

Genes: SEEN543_RS17240, SEEN543_RS13445, SEEN543_RS07370, SEEN543_RS17245, SEEN543_RS07375, SEEN543_RS13440, SEEN543_RS07380, SEEN543_RS13435, SEEN543_RS17250, SEEN543_RS19890, WP_000083877.1, SEEN543_RS11505, SEEN543_RS15980, SEEN543_RS09685, SEEN543_RS02000, WP_000706475.1, WP_000706331.1, WP_000706377.1, SEEN543_RS01710, SEEN543_RS21025